Cardiolipin Biosynthesis CL(16:0/18:2(9Z,11Z)/18:2(9Z,11Z)/i-24:0) (SMP0206375)

Organism: Homo sapiens
Category: Metabolic

Description:
Cardiolipin (CL) is an important component of the inner mitochondrial membrane where it constitutes about 20% of the total lipid composition. It is essential for the optimal function of numerous enzymes that are involved in mitochondrial energy metabolism (Wikipedia). Cardiolipin biosynthesis occurs mainly in the mitochondria, but there also exists an alternative synthesis route for CDP-diacylglycerol that takes place in the endoplasmic reticulum. This second route may supplement this pathway. All membrane-localized enzymes are coloured dark green in the image. First, dihydroxyacetone phosphate (or glycerone phosphate) from glycolysis is used by the cytosolic enzyme glycerol-3-phosphate dehydrogenase [NAD(+)] to synthesize sn-glycerol 3-phosphate. Second, the mitochondrial outer membrane enzyme glycerol-3-phosphate acyltransferase esterifies an acyl-group to the sn-1 position of sn-glycerol 3-phosphate to form 1-acyl-sn-glycerol 3-phosphate (lysophosphatidic acid or LPA). Third, the enzyme 1-acyl-sn-glycerol-3-phosphate acyltransferase converts LPA into phosphatidic acid (PA or 1,2-diacyl-sn-glycerol 3-phosphate) by esterifying an acyl-group to the sn-2 position of the glycerol backbone. PA is then transferred to the inner mitochondrial membrane to continue cardiolipin synthesis. Fourth, magnesium-dependent phosphatidate cytidylyltransferase catalyzes the conversion of PA into CDP-diacylglycerol. Fifth, CDP-diacylglycerol--glycerol-3-phosphate 3-phosphatidyltransferase synthesizes phosphatidylglycerophosphate (PGP). Sixth, phosphatidylglycerophosphatase and protein-tyrosine phosphatase dephosphorylates PGP to form phosphatidylglycerol (PG). Last, cardiolipin synthase catalyzes the synthesis of cardiolipin by transferring a phosphatidyl group from a second CDP-diacylglycerol to PG. It requires a divalent metal cation cofactor.

Proteins:
Glycerol-3-phosphate dehydrogenase [NAD(+)], cytoplasmic (GPD1, P21695); 1-Acyl-sn-glycerol-3-phosphate acyltransferase epsilon (AGPAT5, Q9NUQ2); Phosphatidate cytidylyltransferase 2 (CDS2, O95674); CDP-diacylglycerol--glycerol-3-phosphate 3-phosphatidyltransferase, mitochondrial (PGS1, Q32NB8); Phosphatidylglycerophosphatase and protein-tyrosine phosphatase 1 (PTPMT1, Q8WUK0); Cardiolipin synthase (CRLS1, Q9UJA2); Glycerol-3-phosphate acyltransferase

Genes in the diagram:
GPAM

Metabolites:
(9Z,11Z)-Octadecadienoyl-CoA; CDP-DG(18:2(9Z,11Z)/i-24:0); Coenzyme A; Cytidine monophosphate; Cytidine triphosphate; Dihydroxyacetone phosphate; Glycerol 3-phosphate; Hydrogen Ion; LysoPA(16:0/0:0); NAD; NADH; PG(16:0/16:0); Phosphate; Pyrophosphate; Water

Reactions among these elements:
1. Dihydroxyacetone phosphate + NADH => Glycerol 3-phosphate + NAD; enzyme: Glycerol-3-phosphate dehydrogenase [NAD(+)], cytoplasmic (GPD1)

References:
PMID 16678169, PMID 21173190, PMID 22409430, PMID 18238778, PMID 24549054, PMID 7772607, PMID 14702039, PMID 17974005